2702.332 (emmamglass/Gardnerella_Pangenome): Nitrogen metabolism
Organism: Gardnerella vaginalis
3 reactions and 6 genes.
The model file names no subsystems; reactions are grouped by the subsystem or pathway that their identifiers have in BiGG, VMH, KEGG or MetaCyc, so a group may be only a fragment of its pathway.
Identifiers like mdv:C5Q96_04625 are KEGG genes, often of other species, which seem to stand in for this genome's matching genes.

1. reduced ferredoxin:dinitrogen oxidoreductase (ATP-hydrolysing), EC 1.18.6.1
   N2 + 8 Reducedferredoxin + 16 H2O + 16 ATP <-> 8 Oxidizedferredoxin + H2 + 16 ADP + 16 Phosphate + 2 NH3 + 6 H+  (cytosol)
   Genes: mdv:C5Q96_04625 or con:TQ29_04800

2. ATP:carbamate phosphotransferase, EC 2.7.2.2
   Carbamate + ATP <-> ADP + Carbamoylphosphate  (cytosol)
   Genes: gva:HMPREF0424_0918 or gva:HMPREF0424_0917 or haxi:HAALTHF_04080n

3. ammonium-hydroxide:NADP+ oxidoreductase, EC 1.7.1.4
   Nitrite + 3 NADH + 4 H+ -> NH4OH + H2O + 3 NAD  (cytosol)
   Genes: mah:MEALZ_2286